Cardiolipin Biosynthesis CL(14:0/16:0/22:6(4Z,7Z,10Z,13Z,16Z,19Z)/20:3(11Z,14Z,17Z)) (PW201658)

Organism: Homo sapiens
Category: Metabolic

Summary
Cardiolipin (CL) is an important component of the inner mitochondrial membrane where it constitutes about 20% of the total lipid composition. It is essential for the optimal function of numerous enzymes that are involved in mitochondrial energy metabolism (Wikipedia). Cardiolipin biosynthesis occurs mainly in the mitochondria, but there also exists an alternative synthesis route for CDP-diacylglycerol that takes place in the endoplasmic reticulum. This second route may supplement this pathway. All membrane-localized enzymes are coloured dark green in the image. First, dihydroxyacetone phosphate (or glycerone phosphate) from glycolysis is used by the cytosolic enzyme glycerol-3-phosphate dehydrogenase [NAD(+)] to synthesize sn-glycerol 3-phosphate. Second, the mitochondrial outer membrane enzyme glycerol-3-phosphate acyltransferase esterifies an acyl-group to the sn-1 position of sn-glycerol 3-phosphate to form 1-acyl-sn-glycerol 3-phosphate (lysophosphatidic acid or LPA). Third, the enzyme 1-acyl-sn-glycerol-3-phosphate acyltransferase converts LPA into phosphatidic acid (PA or 1,2-diacyl-sn-glycerol 3-phosphate) by esterifying an acyl-group to the sn-2 position of the glycerol backbone. PA is then transferred to the inner mitochondrial membrane to continue cardiolipin synthesis. Fourth, magnesium-dependent phosphatidate cytidylyltransferase catalyzes the conversion of PA into CDP-diacylglycerol. Fifth, CDP-diacylglycerol--glycerol-3-phosphate 3-phosphatidyltransferase synthesizes phosphatidylglycerophosphate (PGP). Sixth, phosphatidylglycerophosphatase and protein-tyrosine phosphatase dephosphorylates PGP to form phosphatidylglycerol (PG). Last, cardiolipin synthase catalyzes the synthesis of cardiolipin by transferring a phosphatidyl group from a second CDP-diacylglycerol to PG. It requires a divalent metal cation cofactor.

Reactions among these elements
1. Dihydroxyacetone phosphate + NADH => Glycerol 3-phosphate + NAD; enzyme: Glycerol-3-phosphate dehydrogenase [NAD(+)], cytoplasmic (GPD1)
2. CDP-DG(14:0/16:0) + Glycerol 3-phosphate => PGP(14:0/16:0) + Cytidine monophosphate; enzyme: CDP-diacylglycerol--glycerol-3-phosphate 3-phosphatidyltransferase, mitochondrial
3. Tetradecanoyl-CoA  + Glycerol 3-phosphate => Coenzyme A + LysoPA(14:0/0:0); enzyme: Glycerol-3-phosphate acyltransferase (GPAM), glycerol-3-phosphate acyltransferase

Proteins
Glycerol-3-phosphate dehydrogenase [NAD(+)], cytoplasmic (GPD1, P21695); 1-Acyl-sn-glycerol-3-phosphate acyltransferase epsilon (AGPAT5, Q9NUQ2); Phosphatidate cytidylyltransferase 2 (CDS2, O95674); CDP-diacylglycerol--glycerol-3-phosphate 3-phosphatidyltransferase, mitochondrial (PGS1, Q32NB8); Phosphatidylglycerophosphatase and protein-tyrosine phosphatase 1 (PTPMT1, Q8WUK0); Cardiolipin synthase (CRLS1, Q9UJA2); Glycerol-3-phosphate acyltransferase

Genes in the diagram
GPAM

Metabolites
CDP-DG(14:0/16:0); Coenzyme A; Cytidine monophosphate; Cytidine triphosphate; Dihydroxyacetone phosphate; Glycerol 3-phosphate; Hydrogen Ion; LysoPA(14:0/0:0); NAD; NADH; PA(14:0/16:0); PG(16:0/16:0); PGP(14:0/16:0); Phosphate; Pyrophosphate; Tetradecanoyl-CoA ; Water

References
PMID 16678169, PMID 21173190, PMID 22409430, PMID 18238778, PMID 16460752